1163743.3 (emmamglass/PATHGENN): genome-scale metabolic model of Helicobacter pylori HUP-B14
File 1163743.3.sbml in the GitHub repository emmamglass/PATHGENN.

The model has 914 reactions, 990 metabolites and 539 genes. Metabolites by compartment: cytosol 942, extracellular 48.
The model file names no subsystems; reactions are grouped by the subsystem or pathway that their identifiers have in BiGG, VMH, KEGG or MetaCyc, so a group may be only a fragment of its pathway.

Subsystems (reactions, genes):
- Reactions with no subsystem: 133, 89
- Purine metabolism: 62, 54
- Exchange and demand reactions: 49, 0
- Pyrimidine metabolism: 48, 49
- Transport: 45, 0
- Fatty acid biosynthesis: 41, 10
- Aminoacyl-tRNA biosynthesis: 22, 26
- Arginine and proline metabolism: 20, 14
- Porphyrin and chlorophyll metabolism: 20, 21
- Ubiquinone and other terpenoid-quinone biosynthesis: 19, 12
- Lipopolysaccharide biosynthesis: 19, 18
- Folate biosynthesis: 19, 15
- Phenylalanine, tyrosine and tryptophan biosynthesis: 18, 20
- Cysteine and methionine metabolism: 18, 23
- Amino sugar and nucleotide sugar metabolism: 18, 13
- Glycerophospholipid metabolism: 18, 10
- Glycine, serine and threonine metabolism: 17, 17
- Glycolysis / Gluconeogenesis: 16, 21
- Alanine, aspartate and glutamate metabolism: 15, 14
- Pentose phosphate pathway: 14, 15
- Pantothenate and CoA biosynthesis: 11, 7
- Terpenoid backbone biosynthesis: 11, 11
- Thiamine metabolism: 10, 10
- Lysine biosynthesis: 10, 11
- Valine, leucine and isoleucine degradation: 10, 3
- Nicotinate and nicotinamide metabolism: 10, 10
- Glutathione metabolism: 9, 5
- Riboflavin metabolism: 9, 6
- Citrate cycle (TCA cycle): 8, 9
- Selenocompound metabolism: 8, 15
- Peptidoglycan biosynthesis: 7, 12
- Phenylalanine metabolism: 7, 7
- Fructose and mannose metabolism: 7, 8
- Nitrogen metabolism: 7, 9
- Pyruvate metabolism: 7, 8
- Vitamin B6 metabolism: 6, 5
- Biotin metabolism: 6, 5
- Propanoate metabolism: 6, 11
- Glyoxylate and dicarboxylate metabolism: 6, 12
- Glycerolipid metabolism: 5, 6
- Methane metabolism: 5, 5
- One carbon pool by folate: 5, 4
- Valine, leucine and isoleucine biosynthesis: 5, 1
- Aminobenzoate degradation: 4, 4
- Nitrotoluene degradation: 4, 8
- Drug metabolism - other enzymes: 4, 4
- Drug metabolism - cytochrome P450: 3, 1
- Sulfur metabolism: 3, 3
- Starch and sucrose metabolism: 3, 3
- Taurine and hypotaurine metabolism: 3, 5
- D-Glutamine and D-glutamate metabolism: 3, 3
- Monoterpenoid biosynthesis: 3, 1
- Ether lipid metabolism: 3, 2
- Inositol phosphate metabolism: 3, 1
- Histidine metabolism: 3, 0
- Phenylpropanoid biosynthesis: 2, 1
- Streptomycin biosynthesis: 2, 2
- Chloroalkane and chloroalkene degradation: 2, 2
- Naphthalene degradation: 2, 1
- Fatty Acid Degradation: 2, 2
- Carbon fixation in photosynthetic organisms: 2, 2
- D-Alanine metabolism: 2, 2
- Synthesis and degradation of ketone bodies: 2, 3
- beta-Alanine metabolism: 2, 3
- molybdenum cofactor biosynthesis: 2, 4
- Cyanoamino acid metabolism: 2, 2
- Tryptophan metabolism: 2, 3
- alpha-Linolenic acid metabolism: 2, 1
- Pentose and glucuronate interconversions: 1, 1
- Carotenoid biosynthesis: 1, 1
- Metabolism of xenobiotics by cytochrome P450: 1, 1
- Tyrosine metabolism: 1, 1
- Retinol metabolism: 1, 1
- Fatty acid elongation: 1, 1
- beta-alanine biosynthesis II: 1, 2
- Biosynthesis of unsaturated fatty acids: 1, 2
- S-methyl-5'-thioadenosine degradation III: 1, 1
- Biosynthesis of ansamycins: 1, 1
- superpathway of (Kdo)2-lipid A biosynthesis: 1, 1
- cyanate degradation: 1, 3
- Sphingolipid metabolism: 1, 1
- Steroid hormone biosynthesis: 1, 1
- Galactose metabolism: 1, 1
- enterobacterial common antigen biosynthesis: 1, 1
- Limonene and pinene degradation: 1, 1
- Kdo transfer to lipid IVA III (Chlamydia): 1, 3
- base-degraded thiamine salvage: 1, 1
- benzoyl-CoA degradation I (aerobic): 1, 1
- Styrene degradation: 1, 1
- Zeatin biosynthesis: 1, 1
- superpathway of seleno-compound metabolism: 1, 1
- Arachidonic acid metabolism: 1, 1
- Linoleic acid metabolism: 1, 1
- Glycosphingolipid biosynthesis - ganglio series: 1, 1
- Benzoate degradation: 1, 1
- Xylene degradation: 1, 1
- lipoate biosynthesis and incorporation (yeast): 1, 0
- ethylene biosynthesis II (microbes): 1, 0
- reductive acetyl coenzyme A pathway I (homoacetogenic bacteria): 1, 0
- superpathway of L-arginine, putrescine, and 4-aminobutanoate degradation: 1, 0
- lovastatin biosynthesis: 1, 0
- Steroid biosynthesis: 1, 0
- archaetidylserine and archaetidylethanolamine biosynthesis: 1, 0
- ethylene biosynthesis III (microbes): 1, 0
- L-lysine biosynthesis I: 1, 0
- nitrogen fixation I (ferredoxin): 1, 0
- superpathway of histidine, purine, and pyrimidine biosynthesis: 1, 0
- nitrogen fixation II (flavodoxin): 1, 0
- glycolate degradation II: 1, 0
- hydrogen sulfide biosynthesis II (mammalian): 1, 0
- histamine degradation: 1, 0

Biomass reaction Biomass Reaction: 0.4 Protein biosynthesis + 0.15 RNA transcription + 0.05 DNA replication + 0.05 Lipid + 0.2 Cofactor Pool + 20 H2O + 20 ATP => Biomass + 20 ADP + 20 Phosphate